D-Glutamine and D-glutamate metabolism in Chlamydophila psittaci (strain ATCC VR-125 / 6BC)
Subsystem of Path2Models BMID000000140742, a genome-scale metabolic model of Chlamydophila psittaci (strain ATCC VR-125 / 6BC). It holds 3 reactions and 4 genes.
The model assigns no subsystems; reactions are grouped by the KEGG pathway of their KEGG reaction, so a group may be only a fragment of its pathway. Arrows are two-way because the pipeline did not curate directions.

reaction | equation | compartment | EC | gene rule | PMID
UDP-N-acetylmuramoyl-L-alanine:D-glutamate ligase(ADP-forming) | H(+) + ADP + phosphate + UDP-N-acetylmuramoyl-L-alanyl-D-glutamate(4-) <-> UDP-N-acetylmuramoyl-L-alaninate(3-) + ATP + D-glutamate | intracellular | 6.3.2.9 | CPSIT_0913 or MetaCyc_GC1A_474_MONOMER | -
glutamate racemase | L-glutamate <-> D-glutamate | intracellular | 5.1.1.3 | - | -
UDP-N-acetylmuramate:L-alanine ligase (ADP-forming) | H(+) + UDP-N-acetylmuramoyl-L-alaninate(3-) + ADP + phosphate <-> ATP + L-alanine zwitterion + UDP-N-acetyl-alpha-D-muramate | intracellular | 6.3.2.8 | CPSIT_0909 or MetaCyc_GC1A_1002_MONOMER | -

Genes: CPSIT_0909, MetaCyc_GC1A_1002_MONOMER, CPSIT_0913, MetaCyc_GC1A_474_MONOMER